A KEGG organism pathway
Organism: Leptotrichia sp. oral taxon 847 (Prokaryotes > Bacteria > Fusobacteriota > Leptotrichia)
Genes are placed on KEGG's reference pathway by orthology. The organism may not use every step.
Only part of this genome's gene assignments is listed here.

Reaction sequence 1 (genes listed for only part of it)
1. CO2 + D-Ribulose 1,5-bisphosphate => 3-Phospho-D-glycerate. Reaction R00024.
2. 3-Phospho-D-glycerate => 3-Phospho-D-glyceroyl phosphate. ATP + 3-Phospho-D-glycerate <=> ADP + 3-Phospho-D-glyceroyl phosphate (R01512, EC 2.7.2.3). Catalysed by phosphoglycerate kinase: AXF11_04455.
3. 3-Phospho-D-glyceroyl phosphate => D-Glyceraldehyde 3-phosphate. D-Glyceraldehyde 3-phosphate + Orthophosphate + NAD+ <=> 3-Phospho-D-glyceroyl phosphate + NADH + H+ (R01061, EC 1.2.1.12). Catalysed by glyceraldehyde 3-phosphate dehydrogenase (phosphorylating): AXF11_05280.
4. D-Glyceraldehyde 3-phosphate <=> Glycerone phosphate (R01015, EC 5.3.1.1). Catalysed by triosephosphate isomerase (TIM): tpiA (AXF11_08015).
5. D-Glyceraldehyde 3-phosphate + Glycerone phosphate => D-Fructose 1,6-bisphosphate. D-Fructose 1,6-bisphosphate <=> Glycerone phosphate + D-Glyceraldehyde 3-phosphate (R01068, EC 4.1.2.13). Catalysed by fructose-bisphosphate aldolase, class I: AXF11_09800; fructose-bisphosphate aldolase, class II: AXF11_07015.
6. D-Fructose 1,6-bisphosphate => D-Fructose 6-phosphate. Reaction R00762.
7. D-Fructose 6-phosphate + D-Glyceraldehyde 3-phosphate <=> D-Erythrose 4-phosphate + D-Xylulose 5-phosphate (R01067, EC 2.2.1.1). Catalysed by transketolase: AXF11_04095, AXF11_04100, AXF11_06570, AXF11_06575.
8. D-Erythrose 4-phosphate + Glycerone phosphate => Sedoheptulose 1,7-bisphosphate. Sedoheptulose 1,7-bisphosphate <=> Glycerone phosphate + D-Erythrose 4-phosphate (R01829, EC 4.1.2.13). Catalysed by fructose-bisphosphate aldolase, class I: AXF11_09800; fructose-bisphosphate aldolase, class II: AXF11_07015.
9. From the product of step 7: D-Erythrose 4-phosphate + D-Fructose 6-phosphate => Sedoheptulose 7-phosphate + D-Glyceraldehyde 3-phosphate. Reaction R08575.
10. From the product of step 8: Sedoheptulose 1,7-bisphosphate => Sedoheptulose 7-phosphate. Reaction R01845.
11. Sedoheptulose 7-phosphate + D-Glyceraldehyde 3-phosphate <=> D-Ribose 5-phosphate + D-Xylulose 5-phosphate (R01641, EC 2.2.1.1). Catalysed by transketolase: AXF11_04095, AXF11_04100, AXF11_06570, AXF11_06575.
12. D-Ribose 5-phosphate <=> D-Ribulose 5-phosphate (R01056, EC 5.3.1.6). Catalysed by ribose 5-phosphate isomerase B: AXF11_00640.
13. From the product of step 11: D-Xylulose 5-phosphate => D-Ribulose 5-phosphate. D-Ribulose 5-phosphate <=> D-Xylulose 5-phosphate (R01529, EC 5.1.3.1). Catalysed by ribulose-phosphate 3-epimerase: AXF11_07130.
14. D-Ribulose 5-phosphate => D-Ribulose 1,5-bisphosphate. Reaction R01523.

Reaction sequence 2 (genes listed for only part of it)
1. Phosphoenolpyruvate => Oxaloacetate. Orthophosphate + Oxaloacetate <=> H2O + Phosphoenolpyruvate + CO2 (R00345, EC 4.1.1.31). Catalysed by phosphoenolpyruvate carboxylase: AXF11_03270.
2. Oxaloacetate <=> L-Aspartate. Reaction R00355.
3. L-Aspartate <=> Oxaloacetate. Reaction R00355.
4. Oxaloacetate => Phosphoenolpyruvate. ATP + Oxaloacetate <=> ADP + Phosphoenolpyruvate + CO2 (R00341, EC 4.1.1.49). Catalysed by phosphoenolpyruvate carboxykinase (ATP): AXF11_00420.

Name of this pathway: Carbon fixation in photosynthetic organisms - Leptotrichia sp. oral taxon 847
KEGG pathway lot00710
Class: Metabolism > Energy metabolism
